BPE_RA2 (Devlin-Moyer/macaw): Thiamine metabolism
Organism: an organism or community that the file does not name
14 reactions and 10 genes.

1. ATP:4-amino-5-hydroxymethyl-2-methylpyrimidine 5-phosphotransferase (R03471), EC 2.7.1.49
   ATP + 4-Amino-5-hydroxymethyl-2-methylpyrimidine ⇌ ADP + 4-Amino-2-methyl-5-(phosphooxymethyl)pyrimidine  (system)
   Genes: BP3598

2. 5-amino-1-(5-phospho-D-ribosyl)imidazole formate-lyase (decarboxylating, 4-amino-2-methyl-5-phosphomethylpyrimidine-forming) (R03472), EC 4.1.99.17
   S-Adenosyl-L-methionine + Aminoimidazole ribotide ⇌ Formate + L-Methionine + CO + 4-Amino-2-methyl-5-(phosphooxymethyl)pyrimidine + 5'-Deoxyadenosine  (system)
   Genes: BP0206

3. ATP:4-amino-2-methyl-5-phosphomethylpyrimidine phosphotransferase (R04509), EC 2.7.4.7
   ATP + 4-Amino-2-methyl-5-(phosphooxymethyl)pyrimidine ⇌ ADP + 4-Amino-5-hydroxymethyl-2-methylpyrimidine diphosphate  (system)
   Genes: BP3598

4. 2-methyl-4-amino-5-hydroxymethylpyrimidine-diphosphate:4-methyl-5-(2-phosphoethyl)-thiazole 2-methyl-4-aminopyridine-5-methenyltransferase (R03223), EC 2.5.1.3
   4-Methyl-5-(2-phosphooxyethyl)thiazole + 4-Amino-5-hydroxymethyl-2-methylpyrimidine diphosphate ⇌ Diphosphate + Thiamin monophosphate  (system)
   Genes: BP0316

5. Thiamin diphosphate phosphohydrolase (R00615), EC 3.6.1.15, 3.6.1.-
   H2O + Thiamin diphosphate ⇌ Orthophosphate + Thiamin monophosphate  (system)
   Genes: BP2689

6. ATP:thiamin-phosphate phosphotransferase (R00617), EC 2.7.4.16
   ATP + Thiamin monophosphate ⇌ ADP + Thiamin diphosphate  (system)
   Genes: BP3487

7. ADP:thiamin-diphosphate phosphotransferase (R11319), EC 2.7.4.3
   ADP + Thiamin diphosphate ⇌ AMP + Thiamin triphosphate  (system)
   Genes: BP2769

8. thiamin monophosphate phosphohydrolase (R02135), EC 3.1.3.1, 3.1.3.2, 3.1.3.100
   H2O + Thiamin monophosphate ⇌ Orthophosphate + Thiamine  (system)
   Genes: BP2689

9. 2-methyl-4-amino-5-hydroxymethylpyrimidine-diphosphate:2-(2-carboxy-4-methylthiazol-5-yl)ethyl phosphate 2-methyl-4-aminopyrimidine-5-methenyltransferase (R10712), EC 2.5.1.3
   4-Amino-5-hydroxymethyl-2-methylpyrimidine diphosphate + 2-(2-Carboxy-4-methylthiazol-5-yl)ethyl phosphate ⇌ CO2 + Diphosphate + Thiamin monophosphate  (system)
   Genes: BP0316

10. 1-Deoxy-D-xylulose-5-phosphate pyruvate-lyase (carboxylating) (R05636), EC 2.2.1.7
   Pyruvate + D-Glyceraldehyde 3-phosphate ⇌ CO2 + 1-Deoxy-D-xylulose 5-phosphate  (system)
   Genes: BP2798

11. 1-deoxy-D-xylulose 5-phosphate:thiol sulfurtransferase (R10247), EC 2.8.1.10
   1-Deoxy-D-xylulose 5-phosphate + Iminoglycine + Thiocarboxy-[sulfur-carrier protein] ⇌ 2 H2O + Sulfur-carrier protein + 2-[(2R,5Z)-2-Carboxy-4-methylthiazol-5(2H)-ylidene]ethyl phosphate  (system)
   Genes: BP3597

12. ATP:[sulfur-carrier protein] adenylyltransferase (R07459), EC 2.7.7.73, 2.7.7.80
   ATP + Sulfur-carrier protein ⇌ Diphosphate + Adenylyl-[sulfur-carrier protein]  (system)
   Genes: BP0610

13. [enzyme]-S-sulfanyl-L-cysteine:adenylyl-[sulfur-carrier protein] sulfurtransferase (R07461), EC 2.8.1.11, 2.8.1.-
   Reduced acceptor + [Enzyme]-S-sulfanylcysteine + Adenylyl-[sulfur-carrier protein] ⇌ AMP + Acceptor + [Enzyme]-cysteine + Thiocarboxy-[sulfur-carrier protein]  (system)
   Genes: BP0610

14. L-cysteine:[enzyme]-cysteine sulfurtransferase (R07460), EC 2.8.1.7
   L-Cysteine + [Enzyme]-cysteine ⇌ L-Alanine + [Enzyme]-S-sulfanylcysteine  (system)
   Genes: BP1799